Desulfovibrio_3 (cgj-tang/MAMBO_MCMC_run), a genome-scale metabolic model of Nitratidesulfovibrio vulgaris RCH1: subsystems with one or two reactions
The model file names no subsystems; reactions are grouped by the subsystem or pathway that their identifiers have in BiGG, VMH, KEGG or MetaCyc, so a group may be only a fragment of its pathway.

- H2O + Isochorismate → Pyruvate + 2,3-Dihydroxy-2,3-dihydrobenzoate in the cytosol_0. Isochorismate pyruvate-hydrolase (EC 3.3.2.1), encoded by fig|573059.4.peg.3156.
Subsystem: Biosynthesis of siderophore group nonribosomal peptides

- UDP-apiose + Cosmetin ⇌ UDP + Apiin in the cytosol_0. UDP apiose apigenin 7 O beta D glucoside 2 O beta D apiofuranosyltransferase (EC 2.4.2.25), encoded by fig|573059.4.peg.723.
Subsystem: Flavone and flavonol biosynthesis

- H2O + H+ + Guanosine ⇌ NH3 + Xanthosine in the cytosol_0. Guanosine aminohydrolase (EC 3.5.4.15), encoded by fig|573059.4.peg.154.
Subsystem: superpathway of purines degradation in plants

- Glycerol-3-phosphate + Ubiquinone-8 → Glycerone-phosphate + Ubiquinol-8 in the cytosol_0. sn glycerol 3 phosphate ubiquinone 8 oxidoreductase (EC 1.1.5.3, 1.1.99.5), encoded by (fig|573059.4.peg.1465) and (fig|573059.4.peg.1464).
- Glycerol-3-phosphate + 2-Demethylmenaquinone 8 → Glycerone-phosphate + 2-Demethylmenaquinol 8 in the cytosol_0. anaerobic glycerol 3 phosphate dehydrogenase (EC 1.1.5.3, 1.1.99.5), encoded by (fig|573059.4.peg.1464) and (fig|573059.4.peg.1465).
Subsystem: glycerol-3-phosphate to cytochrome bo oxidase electron transfer

- H2O + 2-Hydroxy-6-oxo-octa-2,4-dienoate ⇌ H+ + Propionate + Oxopent-4-enoate in the cytosol_0. 2-Hydroxy-6-oxo-octa-2,4-dienoate acylhydrolase (EC 3.7.1.-), encoded by fig|573059.4.peg.3102.
Subsystem: Ethylbenzene degradation

- H2O + PPi → 2 Phosphate + H+ in the cytosol_0. diphosphate phosphohydrolase (EC 3.6.1.1), encoded by fig|573059.4.peg.1761.
Subsystem: (aminomethyl)phosphonate degradation

- CTP + Ciliatine ⇌ PPi + H+ + CMPciliatine in the cytosol_0. CTP:ethanolamine-phosphate cytidylyltransferase (EC 2.7.7.14), encoded by fig|573059.4.peg.1450.
Subsystem: Phosphonate and phosphinate metabolism

- (3S)-Citryl-CoA ⇌ Acetyl-CoA + Oxaloacetate + H+ in the cytosol_0. 3S citryl CoA oxaloacetate lyase acetyl CoA forming (EC 4.1.3.34), encoded by fig|573059.4.peg.358.
- Fumarate + FADH2 → FAD + Succinate + H+ in the cytosol_0. Succinate:(acceptor) oxidoreductase (EC 1.3.99.1), encoded by ((fig|573059.4.peg.3203) or (fig|573059.4.peg.2612)) and unknown gene and (fig|573059.4.peg.3202).
Subsystem: Carbon fixation pathways in prokaryotes

- APS + FADH2 → FAD + AMP + 2 H+ + Sulfite in the cytosol_0. AMP sulfite acceptor oxidoreductase adenosine 5 phosphosulfate forming (EC 1.8.99.2), encoded by ((fig|573059.4.peg.839) or (fig|573059.4.peg.3046)) and ((fig|573059.4.peg.3045) or (fig|573059.4.peg.838)).
Subsystem: Sulfur metabolism

- Glycerol [cytosol_0] ⇌ Glycerol [extracellular_0]. glycerol transport in/out via diffusion reversible, encoded by fig|573059.4.peg.3067.
Subsystem: glycerol degradation I

- ATP + Dephospho-CoA ⇌ Adenine + 2'-(5''-triphosphoribosyl)-3'-dephospho-CoA in the cytosol_0. ATP 3 dephospho CoA 5 triphosphoribosyltransferase (EC 2.4.2.52, 2.7.8.25), encoded by (fig|573059.4.peg.1022) or (fig|573059.4.peg.1371).
Subsystem: citrate lyase activation

- L-Arginine + Glyceraldehyde3-phosphate ⇌ Phosphate + H+ + L-N2-(2-Carboxyethyl)arginine in the cytosol_0. rxn03762 (EC 2.5.1.66), encoded by fig|573059.4.peg.3197.
Subsystem: Clavulanic acid biosynthesis

- H2O + Acetyl-CoA + Acetoacetyl-CoA → CoA + H+ + HMG-CoA in the cytosol_0. acetyl CoA acetoacetyl CoA C acetyltransferase thioester hydrolysing carboxymethyl forming (EC 2.3.3.10, 4.1.3.5), encoded by fig|573059.4.peg.3302.
Subsystem: Synthesis and degradation of ketone bodies

- CMP + 2 H+ + Plasmenylethanolamine ⇌ CDPethanolamine + 1-Alkenyl-2-acylglycerol in the cytosol_0. rxn07261 (EC 2.7.8.1), encoded by fig|573059.4.peg.2442.
- CDPethanolamine + 1-Alkyl-2-acylglycerol ⇌ CMP + 2 H+ + 1-Alkyl-2-acylglycerophosphoethanolamine in the cytosol_0. CDPethanolamine 1 alkyl 2 acylglycerol ethanolaminephosphotransferase (EC 2.7.8.1), encoded by fig|573059.4.peg.2442.
Subsystem: Ether lipid metabolism

- UDP-galactose + Undecaprenylphosphate ⇌ UMP + alpha-D-Galactosyl-diphosphoundecaprenol in the cytosol_0. UDP galactose:undecaprenyl-phosphate galactose phosphotransferase (EC 2.7.8.6), encoded by fig|573059.4.peg.277.
Subsystem: succinoglycan biosynthesis

- H2O + Dihydrophloroglucinol ⇌ H+ + 3-Hydroxy-5-oxohexanoate in the cytosol_0. rxn07622 (EC 3.7.1.-), encoded by fig|573059.4.peg.3102.
- H+ + 4-Hydroxybenzoate ⇌ CO2 + Phenol in the cytosol_0. 4 hydroxybenzoate carboxy lyase phenol forming (EC 4.1.1.61), encoded by fig|573059.4.peg.2914.
Subsystem: Aminobenzoate degradation

- S-Adenosyl-L-methionine + 16-Methoxy-2,3-dihydro-3-hydroxytabersonine ⇌ S-Adenosyl-homocysteine + H+ + Deacetoxyvindoline in the cytosol_0. S Adenosyl L methionine 16 methoxy 2 3 dihydro 3 hydroxytabersonine N methyltransferase (EC 2.1.1.99), encoded by fig|573059.4.peg.2383.
Subsystem: Indole alkaloid biosynthesis

- H2O + 6-Oxo-2-hydroxy-7-(4'-chlorophenyl)-3,8,8-trichloroocta-2E,4E,7E- trienoate ⇌ H+ + 2-(4'-Chlorophenyl)-3,3-dichloropropenoate + 2-Hydroxy-3-chloropenta-2,4-dienoate in the cytosol_0. rxn06905 (EC 3.7.1.-), encoded by fig|573059.4.peg.3102.
Subsystem: DDT degradation

- 2 H+ + 2 O2- → O2 + H2O2 in the cytosol_0. Superoxide:superoxide oxidoreductase (EC 1.15.1.1), encoded by fig|573059.4.peg.2348.
Subsystem: superoxide radicals degradation

- H2O + GTP → Formate + H+ + 7,8-Dihydroneopterin 3'-triphosphate in the cytosol_0. GTP 7,8-8,9-dihydrolase (EC 3.5.4.16), encoded by (fig|573059.4.peg.2822) or (fig|573059.4.peg.441).
- 1-4-Dihydroxy-2-naphthoate + Farnesylfarnesylgeraniol → CO2 + PPi + 2-Demethylmenaquinol 8 in the cytosol_0. 1,4-dihydroxy-2-naphthoate octaprenyltransferase (EC 2.5.1.74), encoded by unknown gene.
Subsystem: superpathway of chorismate metabolism

- Isopentenyldiphosphate + Farnesyldiphosphate → PPi + H+ + trans,trans,cis-Geranylgeranyl diphosphate in the cytosol_0. Farnesyl diphosphate Isopentenyl diphosphate farnesyl cistransferase (EC 2.5.1.-), encoded by fig|573059.4.peg.864.
Subsystem: rubber biosynthesis

- beta-Alanyl-CoA ⇌ NH3 + Acrylyl-CoA in the cytosol_0. beta alanyl CoA ammonia lyase acryloyl CoA forming (EC 4.3.1.6), encoded by fig|573059.4.peg.1090.
- ATP + beta-Alanine + Pantoate → PPi + AMP + 2 H+ + PAN in the cytosol_0. Pantoate beta alanine ligase AMP forming (EC 6.3.2.1), encoded by fig|573059.4.peg.2386.
Subsystem: beta-Alanine metabolism

- 3 H+ + kdo2-lipid a + ADP-L-glycero-D-manno-heptose → ADP + heptosyl-kdo2-lipidA in the cytosol_0. heptosyltransferase I (LPS core synthesis) (EC 2.4.-.-), encoded by unknown gene.
- ADP-L-glycero-D-manno-heptose + heptosyl-kdo2-lipidA ⇌ ADP + heptosyl-heptosyl-kdo2-lipidA in the cytosol_0. heptosyltransferase II (LPS core synthesis) (EC 2.-.-.-), encoded by (fig|573059.4.peg.1448) or (fig|573059.4.peg.1051) or (fig|573059.4.peg.1243).
Subsystem: Lipid A-core biosynthesis (E. coli K-12)

- DMAPP + Leachianone G ⇌ PPi + H+ + Sophoraflavanone G in the cytosol_0. dimethylallyl-diphosphate:leachianone-G 2''-dimethylallyltransferase (EC 2.5.1.71), encoded by fig|573059.4.peg.1866.
Subsystem: sophoraflavanone G biosynthesis

- dTDP-4-oxo-2,6-dideoxy-D-glucose ⇌ dTDP-4-oxo-2,6-dideoxy-L-mannose in the cytosol_0. dTDP-4-oxo-2,6-dideoxy-D-glucose 3,5-epimerase (EC 5.1.3.-), encoded by fig|573059.4.peg.3287.
Subsystem: Polyketide sugar unit biosynthesis

- Acetyl-CoA + Pseudotropine ⇌ CoA + Acetylpseudotropine in the cytosol_0. acetyl-CoA:pseudotropine O-acetyltransferase (EC 2.3.1.186), encoded by fig|573059.4.peg.622.
Subsystem: Tropane, piperidine and pyridine alkaloid biosynthesis

- Phosphoenolpyruvate + Glycerone ⇌ Pyruvate + Glycerone-phosphate in the cytosol_0. Phosphoenolpyruvate:glycerone phosphotransferase (EC 2.7.1.121), encoded by (fig|573059.4.peg.980) or (fig|573059.4.peg.980) or (fig|573059.4.peg.980) or (fig|573059.4.peg.979) or (fig|573059.4.peg.980) or (fig|573059.4.peg.978).
Subsystem: glycerol degradation V

- NAD + 1-Alcohol ⇌ NADH + H+ + RCHO in the cytosol_0. primary_alcohol:NAD+ oxidoreductase (EC 1.1.1.1, 1.1.1.71), encoded by (fig|573059.4.peg.2334) or (fig|573059.4.peg.2815) or (fig|573059.4.peg.2344).
Subsystem: Fatty Acid Degradation

- H2O + Selenomethionine ⇌ NH3 + 2-Oxobutyrate + Methaneselenol in the cytosol_0. Selenomethionine methanethiol-lyase (deaminating) (EC 4.4.1.1, 4.4.1.11), encoded by fig|573059.4.peg.2589.
- H2O + ATP + Selenide ⇌ Phosphate + AMP + 2 H+ + Selenophosphate in the cytosol_0. ATP:selenide, water phosphotransferase (EC 2.7.9.3), encoded by fig|573059.4.peg.1319.
Subsystem: Selenocompound metabolism

- CTP + N-Methylethanolamine phosphate ⇌ PPi + CDP-N-methylethanolamine in the cytosol_0. CTP:N-methylethanolamine-phosphate cytidylyltransferase (EC 2.7.7.57), encoded by fig|573059.4.peg.1933.
Subsystem: superpathway of phospholipid biosynthesis II (plants)

- ADP [cytosol_0] + Phosphate [cytosol_0] + 4 H+ [extracellular_0] ⇌ H2O [cytosol_0] + ATP [cytosol_0] + 3 H+ [cytosol_0]. F1 ATPase (EC 3.6.3.14, 7.1.2.2), encoded by (fig|573059.4.peg.917) and unknown gene and (fig|573059.4.peg.775) and unknown gene and (fig|573059.4.peg.774) and (fig|573059.4.peg.777) and (fig|573059.4.peg.778) and unknown gene and (fig|573059.4.peg.776).
Subsystem: ATP biosynthesis

- S-Adenosyl-L-methionine + UroporphyrinogenIII ⇌ S-Adenosyl-homocysteine + H+ + Precorrin 1 in the cytosol_0. S-adenosyl-L-methionine:uroporphyrinogen-III C-methyltransferase (EC 2.1.1.107), encoded by fig|573059.4.peg.730.
- S-Adenosyl-L-methionine + Precorrin 1 ⇌ S-Adenosyl-homocysteine + Precorrin 2 in the cytosol_0. S-adenosyl-L-methionine:precorrin-1 C-methyltransferase (EC 2.1.1.107), encoded by fig|573059.4.peg.730.
Subsystem: adenosylcobalamin biosynthesis II (aerobic)

- L-Alanine ⇌ D-Alanine in the cytosol_0. alanine racemase (EC 5.1.1.1), encoded by fig|573059.4.peg.953.
- ATP + 2 D-Alanine → ADP + Phosphate + H+ + Ala-Ala in the cytosol_0. D-AlanineD-Alanine ligase (ADP-forming) (EC 6.3.2.4), encoded by unknown gene.
Subsystem: D-Alanine metabolism

- H2O + 2-Hydroxy-6-oxo-(2'-aminophenyl)-hexa-2,4-dienoate ⇌ H+ + Anthranilate + Oxopent-4-enoate in the cytosol_0. 2-Hydroxy-6-oxo-(2'-aminophenyl)-hexa-2,4-dienoate benzoylhydrolase (EC 3.7.1.-, 3.7.1.13), encoded by fig|573059.4.peg.3102.
Subsystem: Dioxin degradation

- H2O + O2 + Cyclohexanamine ⇌ NH3 + H2O2 + Cyclohexanone in the cytosol_0. Cyclohexylamine:oxygen oxidoreductase (deaminating) (EC 1.4.3.12), encoded by (fig|573059.4.peg.1595) or (fig|573059.4.peg.3030).
Subsystem: Caprolactam degradation

- NADH + H+ + Ubiquinone-8 → NAD + Ubiquinol-8 in the cytosol_0. dihydronicotinamide adenine dinucleotide coenzyme Q reductase (EC 1.6.5.2, 1.6.5.3, 1.6.5.9), encoded by (fig|573059.4.peg.1356) or (fig|573059.4.peg.1157).
- Succinate + Ubiquinone-8 ⇌ Fumarate + Ubiquinol-8 in the cytosol_0. fumarate reductase complex ie FRD involved in anaerobic respiration repressed in aerobic respiration (EC 1.3.5.1, 1.3.99.1), encoded by (fig|573059.4.peg.3202) or ((fig|573059.4.peg.3202) and ((fig|573059.4.peg.2612) or (fig|573059.4.peg.3203))).
Subsystem: aerobic respiration I (cytochrome c)

- L-Methionine ⇌ MTTL + 2-Aminobut-2-enoate in the cytosol_0. L-methionine methanethiol-lyase (EC 4.4.1.11), encoded by fig|573059.4.peg.2589.
Subsystem: L-methionine degradation II

- H2O + 2-Hydroxy-6-oxo-7-methylocta-2,4-dienoate ⇌ H+ + Oxopent-4-enoate + Isobutyrate in the cytosol_0. 2-Hydroxy-6-oxo-7-methylocta-2,4-dienoate acylhydrolase (EC 3.7.1.-), encoded by fig|573059.4.peg.3102.
- Acetate + H+ + Oxopent-4-enoate ⇌ H2O + 2-Hydroxy-6-oxo-hept-2,4-dienoate in the cytosol_0. 2-hydroxymuconic semi-aldehyde (m-xylene) (EC 3.7.1.-), encoded by fig|573059.4.peg.3102.
Subsystem: Xylene degradation

- Violaxanthin ⇌ Neoxanthin in the cytosol_0. violaxanthin-neoxanthin isomerase (epoxide-opening) (EC 5.3.99.9), encoded by fig|573059.4.peg.2870.
- 9'-cis-Neoxanthin ⇌ 9-cis-Violaxanthin in the cytosol_0. violaxanthin neoxanthin isomerase epoxide opening (EC 5.3.99.9), encoded by fig|573059.4.peg.2870.
Subsystem: Carotenoid biosynthesis

- (Z)-Phenylacetaldehyde oxime ⇌ H2O + Benzyl cyanide in the cytosol_0. (Z)-phenylacetaldehyde-oxime hydro-lyase (EC 4.99.1.7), encoded by fig|573059.4.peg.953.
Subsystem: Cyanoamino acid metabolism

- NADH + H+ + Chloral hydrate ⇌ H2O + NAD + Trichloroethanol in the cytosol_0. Trichloroethanol:NAD+ oxidoreductase (EC 1.1.1.1), encoded by (fig|573059.4.peg.2344) or (fig|573059.4.peg.2334) or (fig|573059.4.peg.2815).
Subsystem: Metabolism of xenobiotics by cytochrome P450

- CMP-N-acetylneuraminate + GM3 ⇌ CMP + H+ + GD3 in the cytosol_0. CMP N acetylneuraminate alpha N acetylneuraminyl 2 3 beta D galactoside alpha 2 8 N acetylneuraminyltransferase (EC 2.4.99.8), encoded by fig|573059.4.peg.1337.
Subsystem: Glycosphingolipid biosynthesis - ganglio series

- ATP + DMAPP ⇌ PPi + H+ + Isopentenyl-ATP in the cytosol_0. 2-Isopentenyl-diphosphate:ATP delta2-isopentenyltransferase (EC 2.5.1.-, 2.5.1.112), encoded by fig|573059.4.peg.1264.
- ADP + DMAPP ⇌ PPi + H+ + Isopentenyl-ADP in the cytosol_0. 2-Isopentenyl-diphosphate:ADP delta2-isopentenyltransferase (EC 2.5.1.-, 2.5.1.112), encoded by fig|573059.4.peg.1264.
Subsystem: Zeatin biosynthesis

- ATP + CoA + ocdca → PPi + AMP + H+ + strcoa in the cytosol_0. acyl coenzyme A ligase (EC 6.2.1.3), encoded by (fig|573059.4.peg.1935) or (fig|573059.4.peg.3000) or (fig|573059.4.peg.3055).
- ATP + CoA + Myristic acid → PPi + AMP + H+ + Myristoyl-CoA in the cytosol_0. acyl coenzyme A ligase (EC 6.2.1.3), encoded by (fig|573059.4.peg.3000) or (fig|573059.4.peg.1935) or (fig|573059.4.peg.3055).
Subsystem: long-chain fatty acid activation

- NADPH + H+ + N2-Acetyl-L-aminoadipyl-delta-phosphate → NADP + Phosphate + N2-Acetyl-L-aminoadipate semialdehyde in the cytosol_0. rxn04658 (EC 1.2.1.-), encoded by fig|573059.4.peg.2983.
Subsystem: L-lysine biosynthesis V

- Farnesyldiphosphate ⇌ PPi + H+ + alpha-Farnesene in the cytosol_0. 2E 6E farnesyl diphosphate lyase 3E 6E alpha farnesene forming (EC 4.2.3.46), encoded by fig|573059.4.peg.890.
Subsystem: Sesquiterpenoid and triterpenoid biosynthesis

- PRPP + 5-FU ⇌ PPi + 5-Fluorouridine monophosphate in the cytosol_0. 5 fluorouridine monophosphate diphosphate phospho alpha D ribosyl transferase (EC 2.4.2.10), encoded by fig|573059.4.peg.202.
- H2O + H+ + 5'-Deoxy-5-fluorocytidine ⇌ NH3 + Doxifluridine in the cytosol_0. 5'-deoxy-5-fluorocytidine aminohydrolase (EC 3.5.4.5), encoded by fig|573059.4.peg.319.
Subsystem: Drug metabolism - other enzymes

- ATP + Sedoheptulose7-phosphate ⇌ ADP + H+ + Sedoheptulose 1,7-bisphosphate in the cytosol_0. ATP:Sedoheptulose 7-phosphate 1-phosphotransferase (EC 2.7.1.11), encoded by fig|573059.4.peg.2012.
Subsystem: sedoheptulose bisphosphate bypass

- HCN + Mercaptopyruvate ⇌ Pyruvate + H+ + Thiocyanate in the cytosol_0. 3-mercaptopyruvate:cyanide sulfurtransferase (EC 2.8.1.2), encoded by fig|573059.4.peg.2493.
Subsystem: L-cysteine degradation III

- ATP + Formate + GAR → ADP + Phosphate + H+ + N-Formyl-GAR in the cytosol_0. glycinamide ribonucleotide transformylase (EC 2.1.2.-), encoded by fig|573059.4.peg.719.
Subsystem: superpathway of purine nucleotides de novo biosynthesis II

- 3 S-Adenosyl-L-methionine ⇌ 4 H+ + 3 5-Methylthioadenosine + Nicotianamine in the cytosol_0. S adenosyl L methionine S adenosyl L methionine 3 amino 3 carboxypropyltransferase (EC 2.5.1.43), encoded by fig|573059.4.peg.659.
Subsystem: 2'-deoxymugineic acid phytosiderophore biosynthesis

- D-Ribulose5-phosphate → D-Arabinose5-phosphate in the cytosol_0. D arabinose 5 phosphate aldose ketose isomerase (EC 5.3.1.13), encoded by unknown gene.
Subsystem: superpathway of (Kdo)2-lipid A biosynthesis

- NAD + CoA + 3MOP → NADH + CO2 + 2-Methylbutyryl-CoA in the cytosol_0. S 3 methyl 2 oxopentanoate NAD 2 oxidoreductase CoA methylbutanoylating (EC 1.2.1.-, 1.2.1.25), encoded by unknown gene.
Subsystem: L-isoleucine degradation I

- NAD + CoA + 4MOP → NADH + CO2 + Isovaleryl-CoA in the cytosol_0. 4 methyl 2 oxopentanoate NAD oxidoreductase CoA mehtylpropanoylating (EC 1.2.1.25), encoded by unknown gene.
Subsystem: L-leucine degradation I